Vitamin B6 metabolism in Streptococcus mutans W6
Subsystem of AGORA2 Streptococcus mutans W6, a genome-scale metabolic model of Streptococcus mutans W6, version 2.01. It holds 8 reactions and 10 genes.

- D-Erythrose 4-phosphate + H2O + NAD+ <=> 4-Phospho-D-erythronate + 2 H+ + NADH in the cytosol. Erythrose 4-phosphate dehydrogenase (EC 1.2.1.72), encoded by 857122.3.843.peg.
- 4-Phospho-D-erythronate + NAD+ <=> H+ + NADH + 2-Oxo-3-hydroxy-4-phosphobutanoate in the cytosol. Erythronate 4-phosphate (4per) dehydrogenase (EC 1.1.1.290), encoded by 857122.3.1495_4.peg.
- L-glutamate + 2-Oxo-3-hydroxy-4-phosphobutanoate <=> 2-Oxoglutarate + O-Phospho-4-hydroxy-L-threonine in the cytosol. O-Phospho-4-hydroxy-L-threonine:2-oxoglutarate aminotransferase (EC 2.6.1.52), encoded by 857122.3.1492.peg.
- H2O + O-Phospho-4-hydroxy-L-threonine => 4-Hydroxy-L-threonine + phosphate in the cytosol. 4-Hydroxy-L-threonine synthase (EC 4.2.3.1), encoded by thrC [WP_002269369.1] or SMU78_RS05290.
- Glyceraldehyde 3-phosphate + L-glutamine + D-ribulose 5-phosphate(2-) => L-glutamate + 3 H2O + H+ + phosphate + Pyridoxal 5-phosphate in the cytosol. Pyridoxine biosynthesis glutamine amidotransferase (EC 2.4.2.-), no gene assigned.
- ATP + Pyridoxamine => ADP + H+ + Pyridoxamine 5-phosphate in the cytosol. Pyridoxamine Kinase (EC 2.7.1.35), encoded by SMU78_RS03020 or (WP_002262830.1 or SMU78_RS03065).
- ATP + Pyridoxal => ADP + H+ + Pyridoxal 5-phosphate in the cytosol. Pyridoxal Kinase (EC 2.7.1.35), encoded by 857122.3.1327_11.peg or 857122.3.851_12.peg.
- ATP + Pyridoxine => ADP + H+ + Pyridoxine 5-phosphate in the cytosol. Pyridoxine Kinase (EC 2.7.1.35), encoded by SMU78_RS03020 or (SMU78_RS03065 or WP_002262830.1).